One subsystem of iRS1597 (opencobra/m_model_collection), a genome-scale metabolic model of Arabidopsis thaliana: 12 reactions and 81 genes.
The model file names no subsystems; reactions are grouped by the subsystem or pathway that their identifiers have in BiGG, VMH, KEGG or MetaCyc, so a group may be only a fragment of its pathway.

1. myo-Inositol:oxygen oxidoreductase
   D-Glucuronate + H2O + H+ => myo-Inositol + Oxygen  (cytoplasm)
   Genes: MIOX1 [AT1G14520] or MIOX2 [AT2G19800] or MIOX4 [AT4G26260] or MIOX5 [AT5G56640]

2. D-Glucuronolactone:NAD+ oxidoreductase
   NADH + 3 H+ + D-Glucarate <=> 2 H2O + NAD+ + D-Glucuronolactone  (cytoplasm)
   Genes: ALDH7B4 [AT1G54100]

3. R07673_c
   GDP-L-galactose <=> GDP-L-gulose  (cytoplasm)
   Genes: GME [AT5G28840]

4. R07672_c
   GDP-L-gulose <=> GDP-mannose  (cytoplasm)
   Genes: GME [AT5G28840]

5. L-ascorbate 6-phosphate lactonase
   L-Ascorbate 6-phosphate + H2O <=> 3-Dehydro-L-gulonate 6-phosphate  (cytoplasm)
   Genes: PER1 [AT1G48130]

6. R07678_c
   Orthophosphate + GDP-L-galactose => GDP + H+ + L-Galactose 1-phosphate  (cytoplasm)
   Genes: VTC2 [AT4G26850]

7. L-Galactono-1,4-lactone:ferricytochrome-c oxidoreductase
   Ferrocytochrome c + 3 H+ + Ascorbate => Ferricytochrome c + L-Galactono-1,4-lactone  (cytoplasm)
   Genes: GLDH [AT3G47930]

8. R07675_c
   NADH + L-Galactono-1,4-lactone + H+ => L-Galactose + NAD+  (cytoplasm)
   Genes: AT4G33670

9. R07674_c
   L-Galactose + Orthophosphate => H2O + L-Galactose 1-phosphate  (cytoplasm)
   Genes: VTC4 [AT3G02870]

10. ascorbate:acceptor oxidoreductase
   Ascorbate <=> Monodehydroascorbate + H+  (cytoplasm)
   Genes: (CYP78A8 [AT1G01190] or CYP86A4 [AT1G01600] or CYP77B1 [AT1G11600] or CYP71A18 [AT1G11610] or CYP71B28 [AT1G13090] or CYP71B29 [AT1G13100] or CYP78A5 [AT1G13710] or CYP71A12 [AT2G30750] or CYP90D1 [AT3G13730] or CYP71B16 [AT3G26150] or CYP71B17 [AT3G26160] or CYP71B19 [AT3G26170] or CYP71B21 [AT3G26190] or CYP71B22 [AT3G26200] or CYP71B23 [AT3G26210] or CYP71B3 [AT3G26220] or CYP71B24 [AT3G26230] or CYP71B25 [AT3G26270] or CYP71B4 [AT3G26280] or CYP71B26 [AT3G26290] or CYP71B34 [AT3G26300] or CYP71B35 [AT3G26310] or CYP71B36 [AT3G26320] or PAD3 [AT3G26830] or BR6OX2 [AT3G30180] or CYP71B38 [AT3G44250] or CYP76G1 [AT3G52970] or CYP71B5 [AT3G53280] or CYP71B30P [AT3G53290] or CYP71B31 [AT3G53300] or CYP94D2 [AT3G56630] or CYP71A19 [AT4G13290] or CYP71A20 [AT4G13310] or CYP705A2 [AT4G15350] or CYP705A3 [AT4G15360] or CYP82C4 [AT4G31940] or CYP81H1 [AT4G37310] or CYP81D5 [AT4G37320] or CYP81D4 [AT4G37330] or CYP81D3 [AT4G37340] or CYP81D2 [AT4G37360] or CYP81D8 [AT4G37370] or CYP81F3 [AT4G37400] or CYP81F4 [AT4G37410] or CYP91A2 [AT4G37430] or CYP77A9 [AT5G04630] or CYP77A4 [AT5G04660] or CPD [AT5G05690] or CYP78A7 [AT5G09970] or CYP86B1 [AT5G23190] or CYP71A15 [AT5G24950] or CYP71A14 [AT5G24960] or CYP71B11 [AT5G25120] or CYP71B12 [AT5G25130] or CYP71B13 [AT5G25140] or CYP71B14 [AT5G25180] or CYP81D1 [AT5G36220] or BR6OX1 [AT5G38970] or CYP71A16 [AT5G42590] or CYP96A4 [AT5G52320] or CYP81F2 [AT5G57220] or CYP71B10 [AT5G57260] or CYP86A1 [AT5G58860]) or LYC [AT3G10230] or BT2 [AT3G48360] or DES-1-LIKE [AT4G04930] or FAH1 [AT4G36220] or ROT3 [AT4G36380] or CYP84A4 [AT5G04330] or BR6OX1 [AT5G38970] or LUT2 [AT5G57030]

11. #N/A
   NADH [peroxisome] + 2 Monodehydroascorbate [cytoplasm] + H+ [peroxisome] <=> NAD+ [peroxisome] + 2 Ascorbate [cytoplasm]

12. #N/A
   H2O2 [peroxisome] + Ascorbate [cytoplasm] => Dehydroascorbate [cytoplasm] + 2 H2O [peroxisome]

Subsystem: Ascorbate and aldarate metabolism